370_genome (pavan-kumar-s/community_modelling): UMP biosynthesis III
Organism: an organism or community that the file does not name
9 reactions and 9 genes.

- H2O + L-Glutamine → L-Glutamate + NH3 in the cytosol. L-Glutamine amidohydrolase (EC 6.3.5.5, 2.7.2.9), encoded by NODE_1_1224992_1224348 and NODE_1_154974_155543 and NODE_2_76214_72837 and NODE_2_77385_76225.
- H2O + 2 ATP + L-Glutamine + H2CO3 → 2 H+ + 2 ADP + Phosphate + L-Glutamate + Carbamoylphosphate in the cytosol. hydrogen-carbonate:L-glutamine amido-ligase (ADP-forming, carbamate-phosphorylating) (EC 6.3.5.5, 2.7.2.9), encoded by NODE_2_76214_72837 and NODE_2_77385_76225.
- L-Aspartate + Carbamoylphosphate ⇌ H+ + Phosphate + N-Carbamoyl-L-aspartate in the cytosol. Carbamoyl-phosphate:L-aspartate carbamoyltransferase (EC 2.1.3.2), encoded by NODE_1_613431_614321.
- H2O + S-Dihydroorotate ⇌ H+ + N-Carbamoyl-L-aspartate in the cytosol. (S)-Dihydroorotate amidohydrolase (EC 3.5.2.3), encoded by NODE_1_614866_616305.
- NAD + S-Dihydroorotate → H+ + NADH + Orotate in the cytosol. (S)-dihydroorotate:NAD+ oxidoreductase (EC 1.3.1.14), encoded by NODE_1_618317_619210.
- PRPP + Orotate → H+ + PPi + Orotidylic acid in the cytosol. Orotidine-5'-phosphate:diphosphate phospho-alpha-D-ribosyl-transferase (EC 2.4.2.10), encoded by NODE_1_619222_619914.
- H+ + Orotidylic acid → CO2 + UMP in the cytosol. orotidine-5'-phosphate carboxy-lyase (UMP-forming) (EC 4.1.1.23), encoded by NODE_1_616329_617162.
- 2 ATP + NH3 + H2CO3 → 2 H+ + 2 ADP + Phosphate + Carbamoylphosphate in the cytosol. rxn07456 (EC 6.3.5.5, 2.7.2.9), encoded by NODE_2_76214_72837 and NODE_2_77385_76225.
- PRPP + 5-FU → PPi + 5-Fluorouridine monophosphate in the cytosol. 5-fluorouridine monophosphate:diphosphate phospho-alpha-D-ribosyl-transferase (EC 2.4.2.10), encoded by NODE_1_619222_619914.